Cardiolipin Biosynthesis CL(10:0/13:0/i-18:0/25:0) (SMP0177374)

Organism: Homo sapiens
Category: Metabolite Pathway / Metabolic

Summary:
Cardiolipin (CL) is an important component of the inner mitochondrial membrane where it constitutes about 20% of the total lipid composition. It is essential for the optimal function of numerous enzymes that are involved in mitochondrial energy metabolism (Wikipedia). Cardiolipin biosynthesis occurs mainly in the mitochondria, but there also exists an alternative synthesis route for CDP-diacylglycerol that takes place in the endoplasmic reticulum. This second route may supplement this pathway. All membrane-localized enzymes are coloured dark green in the image. First, dihydroxyacetone phosphate (or glycerone phosphate) from glycolysis is used by the cytosolic enzyme glycerol-3-phosphate dehydrogenase [NAD(+)] to synthesize sn-glycerol 3-phosphate. Second, the mitochondrial outer membrane enzyme glycerol-3-phosphate acyltransferase esterifies an acyl-group to the sn-1 position of sn-glycerol 3-phosphate to form 1-acyl-sn-glycerol 3-phosphate (lysophosphatidic acid or LPA). Third, the enzyme 1-acyl-sn-glycerol-3-phosphate acyltransferase converts LPA into phosphatidic acid (PA or 1,2-diacyl-sn-glycerol 3-phosphate) by esterifying an acyl-group to the sn-2 position of the glycerol backbone. PA is then transferred to the inner mitochondrial membrane to continue cardiolipin synthesis. Fourth, magnesium-dependent phosphatidate cytidylyltransferase catalyzes the conversion of PA into CDP-diacylglycerol. Fifth, CDP-diacylglycerol--glycerol-3-phosphate 3-phosphatidyltransferase synthesizes phosphatidylglycerophosphate (PGP). Sixth, phosphatidylglycerophosphatase and protein-tyrosine phosphatase dephosphorylates PGP to form phosphatidylglycerol (PG). Last, cardiolipin synthase catalyzes the synthesis of cardiolipin by transferring a phosphatidyl group from a second CDP-diacylglycerol to PG. It requires a divalent metal cation cofactor.

References:
PMID 16678169, PMID 21173190, PMID 22409430, PMID 18238778, PMID 16460752, PMID 24549054, PMID 7772607, PMID 14702039, PMID 17974005